Riboflavin metabolism in Brucella melitensis bv. 1 str. 16M
Subsystem of KBase model GCF_000007125.1, a genome-scale metabolic model of Brucella melitensis bv. 1 str. 16M. It holds 9 reactions and 6 genes.
The model file names no subsystems; reactions are grouped by the subsystem or pathway that their identifiers have in BiGG, VMH, KEGG or MetaCyc, so a group may be only a fragment of its pathway.

- D-Ribulose5-phosphate => Formate + H+ + 3-4-dihydroxy-2-butanone4-phosphate in the cytosol. D-ribulose 5-phosphate formate-lyase (L-3,4-dihydroxybutan-2-one 4-phosphate-forming) (EC 4.1.99.12), encoded by ribB [BME_RS07515].
- 4--1-D-Ribitylamino-5-aminouracil + 3-4-dihydroxy-2-butanone4-phosphate <=> 2 H2O + Phosphate + H+ + 6-7-Dimethyl-8--1-D-ribityllumazine in the cytosol. 5-amino-6-(D-ribitylamino)uracil butanedionetransferase (EC 2.5.1.78), encoded by BME_RS13080 and BME_RS05975.
- H+ + 2 6-7-Dimethyl-8--1-D-ribityllumazine => Riboflavin + 4--1-D-Ribitylamino-5-aminouracil in the cytosol. 6,7-Dimethyl-8-(1-D-ribityl)lumazine:6,7-dimethyl-8-(1-D-ribityl)lumazine 2,3-butanediyltransferase (EC 2.5.1.9), encoded by BME_RS05980.
- ATP + Riboflavin <=> ADP + FMN + H+ in the cytosol. ATP:riboflavin 5'-phosphotransferase (EC 2.7.1.26), encoded by BME_RS15270.
- ATP + FMN => PPi + FAD in the cytosol. ATP:FMN adenylyltransferase (EC 2.7.7.2), encoded by BME_RS15270.
- 3 H2O + GTP => PPi + Formate + 3 H+ + 2,5-Diamino-6-(5'-phosphoribosylamino)-4-pyrimidineone in the cytosol. GTP 7,8-8,9-dihydrolase (diphosphate-forming) (EC 3.5.4.25), encoded by ribB [BME_RS07515].
- H2O + H+ + 2,5-Diamino-6-(5'-phosphoribosylamino)-4-pyrimidineone => NH3 + 5-Amino-6--5-phosphoribosylaminouracil in the cytosol. 2,5-Diamino-6-hydroxy-4-(5-phosphoribosylamino)-pyrimidine 2-aminohydrolase (EC 3.5.4.26), encoded by ribD [BME_RS05985].
- NADP + 5-Amino-6--5-phosphoribitylaminouracil <=> NADPH + H+ + 5-Amino-6--5-phosphoribosylaminouracil in the cytosol. 5-amino-6-(5-phosphoribitylamino)uracil:NADP+ 1'-oxidoreductase (EC 1.1.1.193), encoded by ribD [BME_RS05985].
- H2O + 5-Amino-6--5-phosphoribitylaminouracil => Phosphate + 4--1-D-Ribitylamino-5-aminouracil in the cytosol. pyrimidine phosphatase (EC 3.1.3.-, 3.1.3.104), no gene assigned.